Unassigned in Mitsuokella multacida DSM 20544
Subsystem of AGORA 1.03 Mitsuokella multacida DSM 20544, a genome-scale metabolic model of Mitsuokella multacida DSM 20544. It holds 3 reactions and 3 genes.

1. Oxaloacetate Decarboxylase (OAADC), EC 1.1.1.38, 1.1.1.40, 4.1.1.3
   H+ + Oxaloacetate => CO2 + pyruvate  (cytosol)
   Genes: 500635.8.peg.1625

2. D-Glyceraldehyde:NAD+ Oxidoreductase Ec:1.2.1.3 (r0392)
   D-Glyceraldehyde + H2O + NAD+ <=> D-glycerate + 2 H+ + NADH  (cytosol)
   Genes: 500635.8.peg.768

3. ATP:(R)-Glycerate 3-Phosphotransferase Ec:2.7.1.31 (r0339)
   ATP + D-glycerate => 3-Phospho-D-glycerate + ADP + H+  (cytosol)
   Genes: 500635.8.peg.1226

Genes: 500635.8.peg.1625, 500635.8.peg.1226, 500635.8.peg.768